Fatty Acid Degradation in an organism or community that the file does not name
Subsystem of GCF_051065075.1 (pascalaldo/bigg_models_data), a genome-scale metabolic model of an organism or community that the file does not name. It holds 5 reactions and 2 genes.
The model file names no subsystems; reactions are grouped by the subsystem or pathway that their identifiers have in BiGG, VMH, KEGG or MetaCyc, so a group may be only a fragment of its pathway.

1. Acyl-CoA dehydrogenase (butanoyl-CoA) (ACOAD1), EC 1.3.1.44, 1.3.1.9, 1.3.99.2
   Crotonoyl-CoA + H+ + NADH => Butanoyl-CoA + NAD+  (cytosol)
   Genes: CLOINNGCF_051065075_14925

2. Acyl-CoA dehydrogenase (hexanoyl-CoA) (ACOAD2), EC 1.3.1.44
   H+ + Trans-Hex-2-enoyl-CoA + NADH <=> Hexanoyl-CoA (n-C6:0CoA) + NAD+  (cytosol)
   Genes: CLOINNGCF_051065075_14925

3. Acyl-CoA dehydrogenase (octanoyl-CoA) (ACOAD3), EC 1.3.99.3
   NAD+ + Octanoyl-CoA (n-C8:0CoA) <=> H+ + NADH + Trans-Oct-2-enoyl-CoA  (cytosol)
   Genes: CLOINNGCF_051065075_14925

4. Acyl-CoA dehydrogenase (tetradecanoyl-CoA) (ACOAD6), EC 1.3.99.3
   NAD+ + Tetradecanoyl-CoA (n-C14:0CoA) <=> H+ + NADH + Trans-Tetradec-2-enoyl-CoA  (cytosol)
   Genes: CLOINNGCF_051065075_14925

5. HBCH
   (S)-3-Hydroxybutanoyl-CoA + 4 H+ => Crotonyl-CoA + H2O  (cytosol)
   Genes: CLOINNGCF_051065075_15290

Genes: CLOINNGCF_051065075_14925, CLOINNGCF_051065075_15290